Organism: Homo sapiens
Category: Metabolite Pathway / Metabolic

## Summary
A triglyceride (TG, triacylglycerol, TAG, or triacylglyceride) is an ester derived from glycerol and three fatty acids. Triglycerides are the main constituents of body fat in humans and other animals, as well as vegetable fat. They are also present in the blood to enable the bidirectional transference of adipose fat and blood glucose from the liver, and are a major component of human skin oils. (Wikipedia) De novo biosynthesis of triglycerides is also known as the phosphatidic acid pathway, and it is mainly associated with the liver and adipose tissue. All membrane-localized enzymes are coloured dark green in the image. First, dihydroxyacetone phosphate (or glycerone phosphate) from glycolysis is used by the cytosolic enzyme glycerol-3-phosphate dehydrogenase [NAD(+)] to synthesize sn-glycerol 3-phosphate. Second, the mitochondrial outer membrane enzyme glycerol-3-phosphate acyltransferase esterifies an acyl-group to the sn-1 position of sn-glycerol 3-phosphate to form 1-acyl-sn-glycerol 3-phosphate (lysophosphatidic acid or LPA). The next three steps are localized to the endoplasmic reticulum membrane. The enzyme 1-acyl-sn-glycerol-3-phosphate acyltransferase converts LPA into phosphatidic acid (1,2-diacyl-sn-glycerol 3-phosphate) by esterifying an acyl-group to the sn-2 position of the glycerol backbone. Next, magnesium-dependent phosphatidate phosphatase catalyzes the conversion of phosphatidic acid into diacylglycerol. Last, the enzyme diacylglycerol O-acyltransferase synthesizes triacylglycerol from diacylglycerol and a fatty acyl-CoA.

## Proteins
Glycerol-3-phosphate acyltransferase 1, mitochondrial (GPAM, Q9HCL2); Glycerol-3-phosphate dehydrogenase [NAD(+)], cytoplasmic (GPD1, P21695); 1-acyl-sn-glycerol-3-phosphate acyltransferase alpha (AGPAT1, Q99943); Diacylglycerol O-acyltransferase 1 (DGAT1, O75907); Phosphatidate phosphatase LPIN1 (LPIN1, Q14693)

## Metabolites
Coenzyme A; DG(i-21:0/i-19:0/0:0); Dihydroxyacetone phosphate; Glycerol 3-phosphate; Hydrogen Ion; Isoheneicosanoyl-CoA; Isoheptadecanoyl-CoA; Isononadecanoyl-CoA; LPA(i-21:0/0:0); NAD; NADH; PA(i-21:0/i-19:0); Phosphate; TG(i-21:0/i-19:0/i-17:0); Water

## Reactions
1. NADH + Dihydroxyacetone phosphate + Hydrogen Ion => NAD + Glycerol 3-phosphate; catalyst: Glycerol-3-phosphate dehydrogenase [NAD(+)], cytoplasmic (GPD1)
2. Isoheneicosanoyl-CoA + Glycerol 3-phosphate => Coenzyme A + LPA(i-21:0/0:0); catalyst: Glycerol-3-phosphate acyltransferase 1, mitochondrial (GPAM)
3. LPA(i-21:0/0:0) + Isononadecanoyl-CoA => Coenzyme A + PA(i-21:0/i-19:0); catalyst: 1-acyl-sn-glycerol-3-phosphate acyltransferase alpha (AGPAT1)
4. Water + PA(i-21:0/i-19:0) => DG(i-21:0/i-19:0/0:0) + Phosphate; catalyst: Phosphatidate phosphatase LPIN1 (LPIN1)
5. DG(i-21:0/i-19:0/0:0) + Isoheptadecanoyl-CoA => Coenzyme A + TG(i-21:0/i-19:0/i-17:0); catalyst: Diacylglycerol O-acyltransferase 1 (DGAT1)

## Linked pathways
Glycolysis via Dihydroxyacetone phosphate

## References
PMID 18238778, PMID 21873652, PMID 16214399, PMID 8944226, PMID 24549054, PMID 7772607, PMID 14702039, PMID 17974005

Pathway: De Novo Triacylglycerol Biosynthesis TG(i-21:0/i-19:0/i-17:0) (SMP0041456, PW042360)